Metabolic pathways - Solanum lycopersicum (tomato) (part 1 of 13)
KEGG pathway sly01100
Organism: Solanum lycopersicum (tomato) (Eukaryotes > Plants > Eudicots > Nightshade family)
Derived from the reference map by orthology, which does not show that the pathway is active here.
Class: Pathway map

Fatty acid biosynthesis, elongation (module M00083, complete in this genome)
Step 1: Acetyl-[acyl-carrier protein] + Malonyl-[acyl-carrier protein] <=> Acetoacetyl-[acp]. Acetyl-[acyl-carrier protein] + Malonyl-[acyl-carrier protein] <=> Acetoacetyl-[acp] + CO2 + Acyl-carrier protein (R04355, EC 2.3.1.179). Catalysed by 3-oxoacyl-[acyl-carrier-protein] synthase II: 101245377, 101251311, 101253863, 101256463, 101264039, 101264230, 101267959.
Step 2: Acetoacetyl-[acp] <=> (3R)-3-Hydroxybutanoyl-[acyl-carrier protein]. (3R)-3-Hydroxybutanoyl-[acyl-carrier protein] + NADP+ <=> Acetoacetyl-[acp] + NADPH + H+ (R04533, EC 1.1.1.100). Catalysed by 3-oxoacyl-[acyl-carrier protein] reductase: 101249180, 101249464, 101255205, 101260342, 101264311, 109118694.
Step 3: (3R)-3-Hydroxybutanoyl-[acyl-carrier protein] <=> But-2-enoyl-[acyl-carrier protein]. (3R)-3-Hydroxybutanoyl-[acyl-carrier protein] <=> But-2-enoyl-[acyl-carrier protein] + H2O (R04428, EC 4.2.1.59). Catalysed by 3-hydroxyacyl-[acyl-carrier-protein] dehydratase: 101266461.
Step 4: But-2-enoyl-[acyl-carrier protein] <=> Butyryl-[acp]. Butyryl-[acp] + NAD+ <=> But-2-enoyl-[acyl-carrier protein] + NADH + H+ (R04429, EC 1.3.1.9). Catalysed by enoyl-[acyl-carrier protein] reductase I: 101248511, 101252237. Alternatively: Butyryl-[acp] + NADP+ <=> But-2-enoyl-[acyl-carrier protein] + NADPH + H+ (R04430, EC 1.3.1.10, 1.3.1.-). Catalysed by enoyl-[acyl-carrier protein] reductase I: 101248511, 101252237; mitochondrial enoyl-[acyl-carrier protein] reductase / trans-2-enoyl-CoA reductase: 101247598, 101253659, 101253969.
Step 5: Butyryl-[acp] + Malonyl-[acyl-carrier protein] <=> 3-Oxohexanoyl-[acp]. Butyryl-[acp] + Malonyl-[acyl-carrier protein] <=> 3-Oxohexanoyl-[acp] + CO2 + Acyl-carrier protein (R04952, EC 2.3.1.179). Catalysed by 3-oxoacyl-[acyl-carrier-protein] synthase II: 101245377, 101251311, 101253863, 101256463, 101264039, 101264230, 101267959.
Step 6: 3-Oxohexanoyl-[acp] <=> (3R)-3-Hydroxyhexanoyl-[acyl-carrier protein]. (3R)-3-Hydroxyhexanoyl-[acyl-carrier protein] + NADP+ <=> 3-Oxohexanoyl-[acp] + NADPH + H+ (R04953, EC 1.1.1.100). Catalysed by 3-oxoacyl-[acyl-carrier protein] reductase: 101249180, 101249464, 101255205, 101260342, 101264311, 109118694.
Step 7: (3R)-3-Hydroxyhexanoyl-[acyl-carrier protein] <=> trans-Hex-2-enoyl-[acp]. (3R)-3-Hydroxyhexanoyl-[acyl-carrier protein] <=> trans-Hex-2-enoyl-[acp] + H2O (R04954, EC 4.2.1.59). Catalysed by 3-hydroxyacyl-[acyl-carrier-protein] dehydratase: 101266461.
Step 8: trans-Hex-2-enoyl-[acp] <=> Hexanoyl-[acp]. Hexanoyl-[acp] + NAD+ <=> trans-Hex-2-enoyl-[acp] + NADH + H+ (R04955, EC 1.3.1.9). Catalysed by enoyl-[acyl-carrier protein] reductase I: 101248511, 101252237. Alternatively: Hexanoyl-[acp] + NADP+ <=> trans-Hex-2-enoyl-[acp] + NADPH + H+ (R04956, EC 1.3.1.10, 1.3.1.-). Catalysed by enoyl-[acyl-carrier protein] reductase I: 101248511, 101252237; mitochondrial enoyl-[acyl-carrier protein] reductase / trans-2-enoyl-CoA reductase: 101247598, 101253659, 101253969.
Step 9: Hexanoyl-[acp] + Malonyl-[acyl-carrier protein] <=> 3-Oxooctanoyl-[acp]. Hexanoyl-[acp] + Malonyl-[acyl-carrier protein] <=> 3-Oxooctanoyl-[acp] + CO2 + Acyl-carrier protein (R04957, EC 2.3.1.179). Catalysed by 3-oxoacyl-[acyl-carrier-protein] synthase II: 101245377, 101251311, 101253863, 101256463, 101264039, 101264230, 101267959.
Step 10: 3-Oxooctanoyl-[acp] <=> (3R)-3-Hydroxyoctanoyl-[acyl-carrier protein]. (3R)-3-Hydroxyoctanoyl-[acyl-carrier protein] + NADP+ <=> 3-Oxooctanoyl-[acp] + NADPH + H+ (R04536, EC 1.1.1.100). Catalysed by 3-oxoacyl-[acyl-carrier protein] reductase: 101249180, 101249464, 101255205, 101260342, 101264311, 109118694.
Step 11: (3R)-3-Hydroxyoctanoyl-[acyl-carrier protein] <=> trans-Oct-2-enoyl-[acp]. (3R)-3-Hydroxyoctanoyl-[acyl-carrier protein] <=> trans-Oct-2-enoyl-[acp] + H2O (R04537, EC 4.2.1.59). Catalysed by 3-hydroxyacyl-[acyl-carrier-protein] dehydratase: 101266461.
Step 12: trans-Oct-2-enoyl-[acp] <=> Octanoyl-[acp]. Octanoyl-[acp] + NAD+ <=> trans-Oct-2-enoyl-[acp] + NADH + H+ (R04958, EC 1.3.1.9). Catalysed by enoyl-[acyl-carrier protein] reductase I: 101248511, 101252237. Alternatively: Octanoyl-[acp] + NADP+ <=> trans-Oct-2-enoyl-[acp] + NADPH + H+ (R04959, EC 1.3.1.10, 1.3.1.-). Catalysed by enoyl-[acyl-carrier protein] reductase I: 101248511, 101252237; mitochondrial enoyl-[acyl-carrier protein] reductase / trans-2-enoyl-CoA reductase: 101247598, 101253659, 101253969.
Step 13: Octanoyl-[acp] + Malonyl-[acyl-carrier protein] <=> 3-Oxodecanoyl-[acp]. Octanoyl-[acp] + Malonyl-[acyl-carrier protein] <=> 3-Oxodecanoyl-[acp] + CO2 + Acyl-carrier protein (R04960, EC 2.3.1.179). Catalysed by 3-oxoacyl-[acyl-carrier-protein] synthase II: 101245377, 101251311, 101253863, 101256463, 101264039, 101264230, 101267959.
Step 14: 3-Oxodecanoyl-[acp] <=> (3R)-3-Hydroxydecanoyl-[acyl-carrier protein]. (3R)-3-Hydroxydecanoyl-[acyl-carrier protein] + NADP+ <=> 3-Oxodecanoyl-[acp] + NADPH (R04534, EC 1.1.1.100). Catalysed by 3-oxoacyl-[acyl-carrier protein] reductase: 101249180, 101249464, 101255205, 101260342, 101264311, 109118694.
Step 15: (3R)-3-Hydroxydecanoyl-[acyl-carrier protein] <=> trans-Dec-2-enoyl-[acp]. (3R)-3-Hydroxydecanoyl-[acyl-carrier protein] <=> trans-Dec-2-enoyl-[acp] + H2O (R04535, EC 4.2.1.59). Catalysed by 3-hydroxyacyl-[acyl-carrier-protein] dehydratase: 101266461.
Step 16: trans-Dec-2-enoyl-[acp] <=> Decanoyl-[acp]. Decanoyl-[acp] + NAD+ <=> trans-Dec-2-enoyl-[acp] + NADH + H+ (R04961, EC 1.3.1.9). Catalysed by enoyl-[acyl-carrier protein] reductase I: 101248511, 101252237. Alternatively: Decanoyl-[acp] + NADP+ <=> trans-Dec-2-enoyl-[acp] + NADPH + H+ (R04962, EC 1.3.1.10, 1.3.1.-). Catalysed by enoyl-[acyl-carrier protein] reductase I: 101248511, 101252237; mitochondrial enoyl-[acyl-carrier protein] reductase / trans-2-enoyl-CoA reductase: 101247598, 101253659, 101253969.
Step 17: Decanoyl-[acp] + Malonyl-[acyl-carrier protein] <=> 3-Oxododecanoyl-[acp]. Decanoyl-[acp] + Malonyl-[acyl-carrier protein] <=> 3-Oxododecanoyl-[acp] + CO2 + Acyl-carrier protein (R04963, EC 2.3.1.179). Catalysed by 3-oxoacyl-[acyl-carrier-protein] synthase II: 101245377, 101251311, 101253863, 101256463, 101264039, 101264230, 101267959.
Step 18: 3-Oxododecanoyl-[acp] <=> (3R)-3-Hydroxydodecanoyl-[acyl-carrier protein]. (3R)-3-Hydroxydodecanoyl-[acyl-carrier protein] + NADP+ <=> 3-Oxododecanoyl-[acp] + NADPH + H+ (R04964, EC 1.1.1.100). Catalysed by 3-oxoacyl-[acyl-carrier protein] reductase: 101249180, 101249464, 101255205, 101260342, 101264311, 109118694.
Step 19: (3R)-3-Hydroxydodecanoyl-[acyl-carrier protein] <=> trans-Dodec-2-enoyl-[acp]. (3R)-3-Hydroxydodecanoyl-[acyl-carrier protein] <=> trans-Dodec-2-enoyl-[acp] + H2O (R04965, EC 4.2.1.59). Catalysed by 3-hydroxyacyl-[acyl-carrier-protein] dehydratase: 101266461.
Step 20: trans-Dodec-2-enoyl-[acp] <=> Dodecanoyl-[acyl-carrier protein]. Dodecanoyl-[acyl-carrier protein] + NAD+ <=> trans-Dodec-2-enoyl-[acp] + NADH + H+ (R04724, EC 1.3.1.9). Catalysed by enoyl-[acyl-carrier protein] reductase I: 101248511, 101252237. Alternatively: Dodecanoyl-[acyl-carrier protein] + NADP+ <=> trans-Dodec-2-enoyl-[acp] + NADPH + H+ (R04725, EC 1.3.1.10, 1.3.1.-). Catalysed by enoyl-[acyl-carrier protein] reductase I: 101248511, 101252237; mitochondrial enoyl-[acyl-carrier protein] reductase / trans-2-enoyl-CoA reductase: 101247598, 101253659, 101253969.
Step 21: Dodecanoyl-[acyl-carrier protein] + Malonyl-[acyl-carrier protein] <=> 3-Oxotetradecanoyl-[acp]. Dodecanoyl-[acyl-carrier protein] + Malonyl-[acyl-carrier protein] <=> 3-Oxotetradecanoyl-[acp] + CO2 + Acyl-carrier protein (R04726, EC 2.3.1.179). Catalysed by 3-oxoacyl-[acyl-carrier-protein] synthase II: 101245377, 101251311, 101253863, 101256463, 101264039, 101264230, 101267959.
Step 22: 3-Oxotetradecanoyl-[acp] <=> (3R)-3-Hydroxytetradecanoyl-[acyl-carrier protein]. (3R)-3-Hydroxytetradecanoyl-[acyl-carrier protein] + NADP+ <=> 3-Oxotetradecanoyl-[acp] + NADPH + H+ (R04566, EC 1.1.1.100). Catalysed by 3-oxoacyl-[acyl-carrier protein] reductase: 101249180, 101249464, 101255205, 101260342, 101264311, 109118694.
Step 23: (3R)-3-Hydroxytetradecanoyl-[acyl-carrier protein] <=> trans-Tetradec-2-enoyl-[acp]. (3R)-3-Hydroxytetradecanoyl-[acyl-carrier protein] <=> trans-Tetradec-2-enoyl-[acp] + H2O (R04568, EC 4.2.1.59). Catalysed by 3-hydroxyacyl-[acyl-carrier-protein] dehydratase: 101266461.
Step 24: trans-Tetradec-2-enoyl-[acp] <=> Tetradecanoyl-[acp]. Tetradecanoyl-[acp] + NAD+ <=> trans-Tetradec-2-enoyl-[acp] + NADH + H+ (R04966, EC 1.3.1.9). Catalysed by enoyl-[acyl-carrier protein] reductase I: 101248511, 101252237. Alternatively: Tetradecanoyl-[acp] + NADP+ <=> trans-Tetradec-2-enoyl-[acp] + NADPH + H+ (R04967, EC 1.3.1.10, 1.3.1.-). Catalysed by enoyl-[acyl-carrier protein] reductase I: 101248511, 101252237; mitochondrial enoyl-[acyl-carrier protein] reductase / trans-2-enoyl-CoA reductase: 101247598, 101253659, 101253969.
Step 25: Tetradecanoyl-[acp] + Malonyl-[acyl-carrier protein] <=> 3-Oxohexadecanoyl-[acp]. Tetradecanoyl-[acp] + Malonyl-[acyl-carrier protein] <=> 3-Oxohexadecanoyl-[acp] + CO2 + Acyl-carrier protein (R04968, EC 2.3.1.179). Catalysed by 3-oxoacyl-[acyl-carrier-protein] synthase II: 101245377, 101251311, 101253863, 101256463, 101264039, 101264230, 101267959.
Step 26: 3-Oxohexadecanoyl-[acp] <=> (3R)-3-Hydroxypalmitoyl-[acyl-carrier protein]. (3R)-3-Hydroxypalmitoyl-[acyl-carrier protein] + NADP+ <=> 3-Oxohexadecanoyl-[acp] + NADPH + H+ (R04543, EC 1.1.1.100). Catalysed by 3-oxoacyl-[acyl-carrier protein] reductase: 101249180, 101249464, 101255205, 101260342, 101264311, 109118694.
Step 27: (3R)-3-Hydroxypalmitoyl-[acyl-carrier protein] <=> trans-Hexadec-2-enoyl-[acp]. (3R)-3-Hydroxypalmitoyl-[acyl-carrier protein] <=> trans-Hexadec-2-enoyl-[acp] + H2O (R04544, EC 4.2.1.59). Catalysed by 3-hydroxyacyl-[acyl-carrier-protein] dehydratase: 101266461.
Step 28: trans-Hexadec-2-enoyl-[acp] <=> Hexadecanoyl-[acp]. Hexadecanoyl-[acp] + NAD+ <=> trans-Hexadec-2-enoyl-[acp] + NADH + H+ (R04969, EC 1.3.1.9). Catalysed by enoyl-[acyl-carrier protein] reductase I: 101248511, 101252237. Alternatively: Hexadecanoyl-[acp] + NADP+ <=> trans-Hexadec-2-enoyl-[acp] + NADPH + H+ (R04970, EC 1.3.1.10, 1.3.1.-). Catalysed by enoyl-[acyl-carrier protein] reductase I: 101248511, 101252237; mitochondrial enoyl-[acyl-carrier protein] reductase / trans-2-enoyl-CoA reductase: 101247598, 101253659, 101253969.

beta-Oxidation (module M00087, complete in this genome)
Step 1: Palmitoyl-CoA <=> trans-Hexadec-2-enoyl-CoA. Palmitoyl-CoA + FAD <=> trans-Hexadec-2-enoyl-CoA + FADH2 (R01279, EC 1.3.3.6, 1.3.8.7). Catalysed by acyl-CoA oxidase: 101243641, 101248057, 101250354, 101265227, Acx1B (778201), Acx1A (778338); acyl-CoA dehydrogenase: 101261954, 101267526.
Step 2: trans-Hexadec-2-enoyl-CoA <=> (S)-3-Hydroxyhexadecanoyl-CoA. (S)-3-Hydroxyhexadecanoyl-CoA <=> trans-Hexadec-2-enoyl-CoA + H2O (R04738, EC 4.2.1.17). Catalysed by enoyl-CoA hydratase: 101263745; enoyl-CoA hydratase/3-hydroxyacyl-CoA dehydrogenase: 101248790, 101252256, 101258102, 101259939, 101261255, 101263592.
Step 3: (S)-3-Hydroxyhexadecanoyl-CoA <=> 3-Oxopalmitoyl-CoA. (S)-3-Hydroxyhexadecanoyl-CoA + NAD+ <=> 3-Oxopalmitoyl-CoA + NADH + H+ (R04737, EC 1.1.1.211, 1.1.1.35). Catalysed by enoyl-CoA hydratase/3-hydroxyacyl-CoA dehydrogenase: 101248790, 101252256, 101258102, 101259939, 101261255, 101263592.
Step 4: 3-Oxopalmitoyl-CoA <=> Tetradecanoyl-CoA + Acetyl-CoA. Tetradecanoyl-CoA + Acetyl-CoA <=> CoA + 3-Oxopalmitoyl-CoA (R03991, EC 2.3.1.16). Catalysed by acetyl-CoA acyltransferase 1: ACAT5 (101255924), ACAT4 (101262853).
Step 5: Tetradecanoyl-CoA <=> trans-Tetradec-2-enoyl-CoA. Tetradecanoyl-CoA + FAD <=> trans-Tetradec-2-enoyl-CoA + FADH2 (R03990, EC 1.3.3.6, 1.3.8.7). Catalysed by acyl-CoA oxidase: 101243641, 101248057, 101250354, 101265227, Acx1B, Acx1A; acyl-CoA dehydrogenase: 101261954, 101267526.
Step 6: trans-Tetradec-2-enoyl-CoA <=> (S)-3-Hydroxytetradecanoyl-CoA. (S)-3-Hydroxytetradecanoyl-CoA <=> trans-Tetradec-2-enoyl-CoA + H2O (R04740, EC 4.2.1.17). Catalysed by enoyl-CoA hydratase: 101263745; enoyl-CoA hydratase/3-hydroxyacyl-CoA dehydrogenase: 101248790, 101252256, 101258102, 101259939, 101261255, 101263592.
Step 7: (S)-3-Hydroxytetradecanoyl-CoA <=> 3-Oxotetradecanoyl-CoA. (S)-3-Hydroxytetradecanoyl-CoA + NAD+ <=> 3-Oxotetradecanoyl-CoA + NADH (R04739, EC 1.1.1.211, 1.1.1.35). Catalysed by enoyl-CoA hydratase/3-hydroxyacyl-CoA dehydrogenase: 101248790, 101252256, 101258102, 101259939, 101261255, 101263592.
Step 8: 3-Oxotetradecanoyl-CoA <=> Lauroyl-CoA + Acetyl-CoA. Lauroyl-CoA + Acetyl-CoA <=> CoA + 3-Oxotetradecanoyl-CoA (R03858, EC 2.3.1.16). Catalysed by acetyl-CoA acyltransferase 1: ACAT5, ACAT4.
Step 9: Lauroyl-CoA <=> 2-trans-Dodecenoyl-CoA. Lauroyl-CoA + FAD <=> 2-trans-Dodecenoyl-CoA + FADH2 (R03857, EC 1.3.3.6, 1.3.8.7). Catalysed by acyl-CoA oxidase: 101243641, 101248057, 101250354, 101265227, Acx1B, Acx1A; acyl-CoA dehydrogenase: 101261954, 101267526.
Step 10: 2-trans-Dodecenoyl-CoA <=> (S)-3-Hydroxydodecanoyl-CoA. (S)-3-Hydroxydodecanoyl-CoA <=> 2-trans-Dodecenoyl-CoA + H2O (R04170, EC 4.2.1.17). Catalysed by enoyl-CoA hydratase: 101263745; enoyl-CoA hydratase/3-hydroxyacyl-CoA dehydrogenase: 101248790, 101252256, 101258102, 101259939, 101261255, 101263592.
Step 11: (S)-3-Hydroxydodecanoyl-CoA <=> 3-Oxododecanoyl-CoA. (S)-3-Hydroxydodecanoyl-CoA + NAD+ <=> 3-Oxododecanoyl-CoA + NADH + H+ (R04741, EC 1.1.1.211, 1.1.1.35). Catalysed by enoyl-CoA hydratase/3-hydroxyacyl-CoA dehydrogenase: 101248790, 101252256, 101258102, 101259939, 101261255, 101263592.
Step 12: 3-Oxododecanoyl-CoA <=> Decanoyl-CoA + Acetyl-CoA. Decanoyl-CoA + Acetyl-CoA <=> CoA + 3-Oxododecanoyl-CoA (R04742, EC 2.3.1.16). Catalysed by acetyl-CoA acyltransferase 1: ACAT5, ACAT4.
Step 13: Decanoyl-CoA <=> trans-Dec-2-enoyl-CoA. Decanoyl-CoA + FAD <=> trans-Dec-2-enoyl-CoA + FADH2 (R04754, EC 1.3.3.6, 1.3.8.7). Catalysed by acyl-CoA oxidase: 101243641, 101248057, 101250354, 101265227, Acx1B, Acx1A; acyl-CoA dehydrogenase: 101261954, 101267526.
Step 14: trans-Dec-2-enoyl-CoA <=> (S)-Hydroxydecanoyl-CoA. (S)-Hydroxydecanoyl-CoA <=> trans-Dec-2-enoyl-CoA + H2O (R04744, EC 4.2.1.17). Catalysed by enoyl-CoA hydratase: 101263745; enoyl-CoA hydratase/3-hydroxyacyl-CoA dehydrogenase: 101248790, 101252256, 101258102, 101259939, 101261255, 101263592.
Step 15: (S)-Hydroxydecanoyl-CoA <=> 3-Oxodecanoyl-CoA. (S)-Hydroxydecanoyl-CoA + NAD+ <=> 3-Oxodecanoyl-CoA + NADH + H+ (R04743, EC 1.1.1.211, 1.1.1.35). Catalysed by enoyl-CoA hydratase/3-hydroxyacyl-CoA dehydrogenase: 101248790, 101252256, 101258102, 101259939, 101261255, 101263592.
Step 16: 3-Oxodecanoyl-CoA <=> Octanoyl-CoA + Acetyl-CoA. Octanoyl-CoA + Acetyl-CoA <=> CoA + 3-Oxodecanoyl-CoA (R03778, EC 2.3.1.16). Catalysed by acetyl-CoA acyltransferase 1: ACAT5, ACAT4.
Step 17: Octanoyl-CoA <=> trans-Oct-2-enoyl-CoA. Octanoyl-CoA + FAD <=> trans-Oct-2-enoyl-CoA + FADH2 (R03777, EC 1.3.3.6, 1.3.8.7). Catalysed by acyl-CoA oxidase: 101243641, 101248057, 101250354, 101265227, Acx1B, Acx1A; acyl-CoA dehydrogenase: 101261954, 101267526.
Step 18: trans-Oct-2-enoyl-CoA <=> (S)-3-Hydroxyoctanoyl-CoA. (S)-3-Hydroxyoctanoyl-CoA <=> trans-Oct-2-enoyl-CoA + H2O (R04746, EC 4.2.1.17). Catalysed by enoyl-CoA hydratase: 101263745; enoyl-CoA hydratase/3-hydroxyacyl-CoA dehydrogenase: 101248790, 101252256, 101258102, 101259939, 101261255, 101263592.
Step 19: (S)-3-Hydroxyoctanoyl-CoA <=> 3-Oxooctanoyl-CoA. (S)-3-Hydroxyoctanoyl-CoA + NAD+ <=> 3-Oxooctanoyl-CoA + NADH + H+ (R04745, EC 1.1.1.211, 1.1.1.35). Catalysed by enoyl-CoA hydratase/3-hydroxyacyl-CoA dehydrogenase: 101248790, 101252256, 101258102, 101259939, 101261255, 101263592.
Step 20: 3-Oxooctanoyl-CoA <=> Hexanoyl-CoA + Acetyl-CoA. Hexanoyl-CoA + Acetyl-CoA <=> CoA + 3-Oxooctanoyl-CoA (R04747, EC 2.3.1.16). Catalysed by acetyl-CoA acyltransferase 1: ACAT5, ACAT4.
Step 21: Hexanoyl-CoA <=> trans-Hex-2-enoyl-CoA. Hexanoyl-CoA + FAD <=> trans-Hex-2-enoyl-CoA + FADH2 (R04751, EC 1.3.3.6, 1.3.8.7). Catalysed by acyl-CoA oxidase: 101243641, 101248057, 101250354, 101265227, Acx1B, Acx1A; acyl-CoA dehydrogenase: 101261954, 101267526.
Step 22: trans-Hex-2-enoyl-CoA <=> (S)-Hydroxyhexanoyl-CoA. (S)-Hydroxyhexanoyl-CoA <=> trans-Hex-2-enoyl-CoA + H2O (R04749, EC 4.2.1.17). Catalysed by enoyl-CoA hydratase: 101263745; enoyl-CoA hydratase/3-hydroxyacyl-CoA dehydrogenase: 101248790, 101252256, 101258102, 101259939, 101261255, 101263592.
Step 23: (S)-Hydroxyhexanoyl-CoA <=> 3-Oxohexanoyl-CoA. (S)-Hydroxyhexanoyl-CoA + NAD+ <=> 3-Oxohexanoyl-CoA + NADH + H+ (R04748, EC 1.1.1.211, 1.1.1.35). Catalysed by enoyl-CoA hydratase/3-hydroxyacyl-CoA dehydrogenase: 101248790, 101252256, 101258102, 101259939, 101261255, 101263592.
Step 24: 3-Oxohexanoyl-CoA <=> Butanoyl-CoA + Acetyl-CoA. Acetyl-CoA + Butanoyl-CoA <=> CoA + 3-Oxohexanoyl-CoA (R01177, EC 2.3.1.16, 2.3.1.9). Catalysed by acetyl-CoA C-acetyltransferase: ACAT2 (101256172), ACAT1 (101260435), ACAT3 (101262830); acetyl-CoA acyltransferase 1: ACAT5, ACAT4.
Step 25: Butanoyl-CoA <=> Crotonoyl-CoA. Butanoyl-CoA + FAD <=> FADH2 + Crotonoyl-CoA (R01175, EC 1.3.3.6, 1.3.8.7). Catalysed by acyl-CoA oxidase: 101243641, 101248057, 101250354, 101265227, Acx1B, Acx1A; acyl-CoA dehydrogenase: 101261954, 101267526.
Step 26: Crotonoyl-CoA <=> (S)-3-Hydroxybutanoyl-CoA. (S)-3-Hydroxybutanoyl-CoA <=> Crotonoyl-CoA + H2O (R03026, EC 4.2.1.17). Catalysed by enoyl-CoA hydratase: 101263745; enoyl-CoA hydratase/3-hydroxyacyl-CoA dehydrogenase: 101248790, 101252256, 101258102, 101259939, 101261255, 101263592.
Step 27: (S)-3-Hydroxybutanoyl-CoA <=> Acetoacetyl-CoA. (S)-3-Hydroxybutanoyl-CoA + NAD+ <=> Acetoacetyl-CoA + NADH + H+ (R01975, EC 1.1.1.35). Catalysed by enoyl-CoA hydratase/3-hydroxyacyl-CoA dehydrogenase: 101248790, 101252256, 101258102, 101259939, 101261255, 101263592.
Step 28: Acetoacetyl-CoA <=> Acetyl-CoA. 2 Acetyl-CoA <=> CoA + Acetoacetyl-CoA (R00238, EC 2.3.1.16, 2.3.1.9). Catalysed by acetyl-CoA C-acetyltransferase: ACAT2, ACAT1, ACAT3; acetyl-CoA acyltransferase 1: ACAT5, ACAT4.

Phytosterol biosynthesis, squalene 2,3-epoxide => campesterol/sitosterol (module M00917, complete in this genome)
Step 1: (S)-2,3-Epoxysqualene <=> Cycloartenol (R03200, EC 5.4.99.8). Catalysed by cycloartenol synthase: CAS1 (100147715), LAS (101261713).
Step 2: Cycloartenol <=> 24-Methylidenecycloartanol. Cycloartenol + S-Adenosyl-L-methionine <=> 24-Methylidenecycloartanol + S-Adenosyl-L-homocysteine (R07481, EC 2.1.1.41). Catalysed by sterol 24-C-methyltransferase: 101252433, 101256047.
Step 3: 24-Methylidenecycloartanol <=> 3beta-Hydroxy-4beta,14alpha-dimethyl-9beta,19-cyclo-5alpha-ergost-24(24(1))-en-4alpha-carboxylate. 24-Methylidenecycloartanol + 6 Ferrocytochrome b5 + 3 Oxygen + 6 H+ <=> 3beta-Hydroxy-4beta,14alpha-dimethyl-9beta,19-cyclo-5alpha-ergost-24(24(1))-en-4alpha-carboxylate + 6 Ferricytochrome b5 + 4 H2O (R12377, EC 1.14.18.10). Catalysed by plant 4,4-dimethylsterol C-4alpha-methyl-monooxygenase: SMO1 (101262546), SMO3 (104649012).
Step 4: 3beta-Hydroxy-4beta,14alpha-dimethyl-9beta,19-cyclo-5alpha-ergost-24(24(1))-en-4alpha-carboxylate <=> Cycloeucalenone. 3beta-Hydroxy-4beta,14alpha-dimethyl-9beta,19-cyclo-5alpha-ergost-24(24(1))-en-4alpha-carboxylate + NAD+ <=> Cycloeucalenone + NADH + CO2 + H+ (R12371, EC 1.1.1.418). Catalysed by plant 3beta-hydroxysteroid-4alpha-carboxylate 3-dehydrogenase: HSD3 (101249150), HSD1 (101254144), HSD2 (101256443).
Step 5: Cycloeucalenone <=> Cycloeucalenol. Reaction R12399. No gene is listed for this step.
Step 6: Cycloeucalenol <=> Obtusifoliol (R03775, EC 5.5.1.9). Catalysed by cycloeucalenol cycloisomerase: CPI (100301930).
Step 7: Obtusifoliol <=> 4alpha-Methyl-5alpha-ergosta-8,14,24(28)-trien-3beta-ol. Obtusifoliol + 3 [Reduced NADPH---hemoprotein reductase] + 3 Oxygen <=> 4alpha-Methyl-5alpha-ergosta-8,14,24(28)-trien-3beta-ol + Formate + 3 [Oxidized NADPH---hemoprotein reductase] + 4 H2O (R05731, EC 1.14.14.154). Catalysed by sterol 14alpha-demethylase: CYP51 (100736446).
Step 8: 4alpha-Methyl-5alpha-ergosta-8,14,24(28)-trien-3beta-ol <=> 4alpha-Methylfecosterol. 4alpha-Methyl-5alpha-ergosta-8,14,24(28)-trien-3beta-ol + NADPH + H+ <=> 4alpha-Methylfecosterol + NADP+ (R07483, EC 1.3.1.70). Catalysed by Delta14-sterol reductase: HYD2 (100750253).
Step 9: 4alpha-Methylfecosterol <=> 24-Methylenelophenol (R07484, EC 5.3.3.5). Catalysed by cholestenol Delta-isomerase: HYD1 (101259646).
Step 10: 24-Methylenelophenol <=> 24-Ethylidenelophenol. S-Adenosyl-L-methionine + 24-Methylenelophenol <=> S-Adenosyl-L-homocysteine + 24-Ethylidenelophenol (R05776, EC 2.1.1.143). Catalysed by 24-methylenesterol C-methyltransferase: 101243835, 101247376, 101266635.
Step 11: 24-Ethylidenelophenol <=> 4alpha-Carboxy-stigmasta-7,24(24(1))-dien-3beta-ol. 24-Ethylidenelophenol + 6 Ferrocytochrome b5 + 3 Oxygen + 6 H+ <=> 4alpha-Carboxy-stigmasta-7,24(24(1))-dien-3beta-ol + 6 Ferricytochrome b5 + 4 H2O (R12379, EC 1.14.18.11). Catalysed by plant 4alpha-monomethylsterol monooxygenase: 100736533, SMO4 (101258266).
Step 12: 4alpha-Carboxy-stigmasta-7,24(24(1))-dien-3beta-ol <=> Avenastenone. 4alpha-Carboxy-stigmasta-7,24(24(1))-dien-3beta-ol + NAD+ <=> Avenastenone + NADH + CO2 + H+ (R12376, EC 1.1.1.418). Catalysed by plant 3beta-hydroxysteroid-4alpha-carboxylate 3-dehydrogenase: HSD3, HSD1, HSD2.
Step 13: Avenastenone <=> Delta7-Avenasterol. Reaction R12401. No gene is listed for this step.
Step 14: Delta7-Avenasterol <=> 5-Dehydroavenasterol. Delta7-Avenasterol + 2 Ferrocytochrome b5 + Oxygen + 2 H+ <=> 5-Dehydroavenasterol + 2 Ferricytochrome b5 + 2 H2O (R07486, EC 1.14.19.20). Catalysed by Delta7-sterol 5-desaturase: 101256156, C5-SD (101264777).
Step 15: 5-Dehydroavenasterol <=> Isofucosterol (R07487, EC 1.3.1.21). Catalysed by 7-dehydrocholesterol reductase: 101248602, DWF5-2 (101256596).
Step 16: Isofucosterol <=> beta-Sitosterol. Isofucosterol + NADPH + H+ <=> beta-Sitosterol + NADP+ (R07488, EC 1.3.1.-). Catalysed by Delta24-sterol reductase: SSR2 (101244831), SlSSR1 (543937).
Step 17: From the product of step 9: 24-Methylenelophenol <=> 3beta-Hydroxyergosta-7,24(24(1))-dien-4alpha-carboxylate. 24-Methylenelophenol + 6 Ferrocytochrome b5 + 3 Oxygen + 6 H+ <=> 3beta-Hydroxyergosta-7,24(24(1))-dien-4alpha-carboxylate + 6 Ferricytochrome b5 + 4 H2O (R12378, EC 1.14.18.11). Catalysed by plant 4alpha-monomethylsterol monooxygenase: 100736533, SMO4.
Step 18: 3beta-Hydroxyergosta-7,24(24(1))-dien-4alpha-carboxylate <=> Episterone. 3beta-Hydroxyergosta-7,24(24(1))-dien-4alpha-carboxylate + NAD+ <=> Episterone + NADH + CO2 + H+ (R12375, EC 1.1.1.418). Catalysed by plant 3beta-hydroxysteroid-4alpha-carboxylate 3-dehydrogenase: HSD3, HSD1, HSD2.
Step 19: Episterone <=> Episterol. Reaction R12400. No gene is listed for this step.
Step 20: Episterol <=> 5-Dehydroepisterol. Episterol + 2 Ferrocytochrome b5 + Oxygen + 2 H+ <=> 5-Dehydroepisterol + 2 Ferricytochrome b5 + 2 H2O (R07491, EC 1.14.19.20). Catalysed by Delta7-sterol 5-desaturase: 101256156, C5-SD.
Step 21: 5-Dehydroepisterol <=> 24-Methylenecholesterol (R07492, EC 1.3.1.21). Catalysed by 7-dehydrocholesterol reductase: 101248602, DWF5-2.
Step 22: 24-Methylenecholesterol <=> Campesterol. 24-Methylenecholesterol + NADPH + H+ <=> Campesterol + NADP+ (R07493, EC 1.3.1.-). Catalysed by Delta24-sterol reductase: SSR2, SlSSR1.

Jasmonic acid biosynthesis (module M00113, complete in this genome)
Step 1: (9Z,12Z,15Z)-Octadecatrienoic acid <=> 13(S)-HPOT. (9Z,12Z,15Z)-Octadecatrienoic acid + Oxygen <=> 13(S)-HPOT (R07869, EC 1.13.11.12). Catalysed by lipoxygenase: loxF (100301936), 101254936, 101262081, 101263024, loxC (544008), loxD (544009).
Step 2: 13(S)-HPOT <=> (9Z,15Z)-(13S)-12,13-Epoxyoctadeca-9,11,15-trienoic acid. 13(S)-HPOT <=> (9Z,15Z)-(13S)-12,13-Epoxyoctadeca-9,11,15-trienoic acid + H2O (R07863, EC 4.2.1.92). Catalysed by hydroperoxide dehydratase: 100037496, 100736436, AOS3 (101247264), AOS2 (101266902), aos (606711).
Step 3: (9Z,15Z)-(13S)-12,13-Epoxyoctadeca-9,11,15-trienoic acid <=> (9S,13S,15Z)-12-Oxophyto-10,15-dienoate (R03402, EC 5.3.99.6). Catalysed by allene oxide cyclase: AOC (544306).
Step 4: (9S,13S,15Z)-12-Oxophyto-10,15-dienoate <=> (9S,13S,15Z)-12-Oxo-10,11-dihydrophyto-15-enoate. (9S,13S,15Z)-12-Oxo-10,11-dihydrophyto-15-enoate + NADP+ <=> (9S,13S,15Z)-12-Oxophyto-10,15-dienoate + NADPH + H+ (R03401, EC 1.3.1.42). Catalysed by 12-oxophytodienoic acid reductase: 101254262, opr2 (543762), opr3 (543763), OPR1 (544239).
Step 5: (9S,13S,15Z)-12-Oxo-10,11-dihydrophyto-15-enoate <=> OPC8-CoA. ATP + (9S,13S,15Z)-12-Oxo-10,11-dihydrophyto-15-enoate + CoA <=> AMP + Diphosphate + OPC8-CoA (R07887, EC 6.2.1.-). Catalysed by OPC-8:0 CoA ligase 1: 101251665, 101253743.
Step 6: OPC8-CoA <=> trans-2-Enoyl-OPC8-CoA. OPC8-CoA + FAD <=> trans-2-Enoyl-OPC8-CoA + FADH2 (R07888, EC 1.3.3.6). Catalysed by acyl-CoA oxidase: 101243641, 101248057, 101250354, 101265227, Acx1B, Acx1A.
Step 7: trans-2-Enoyl-OPC8-CoA => 3-Oxo-OPC8-CoA. 3-Hydroxy-OPC8-CoA <=> trans-2-Enoyl-OPC8-CoA + H2O (R07889, EC 4.2.1.17). Catalysed by enoyl-CoA hydratase/3-hydroxyacyl-CoA dehydrogenase: 101248790, 101252256, 101258102, 101259939, 101261255, 101263592. Alternatively: 3-Hydroxy-OPC8-CoA + NAD+ <=> 3-Oxo-OPC8-CoA + NADH + H+ (R07890, EC 1.1.1.211, 1.1.1.35). Catalysed by enoyl-CoA hydratase/3-hydroxyacyl-CoA dehydrogenase: 101248790, 101252256, 101258102, 101259939, 101261255, 101263592.
Step 8: 3-Oxo-OPC8-CoA <=> OPC6-CoA. OPC6-CoA + Acetyl-CoA <=> CoA + 3-Oxo-OPC8-CoA (R07891, EC 2.3.1.16). Catalysed by acetyl-CoA acyltransferase 1: ACAT5, ACAT4.
Step 9: OPC6-CoA <=> trans-2-Enoyl-OPC6-CoA. OPC6-CoA + FAD <=> trans-2-Enoyl-OPC6-CoA + FADH2 (R07892, EC 1.3.3.6). Catalysed by acyl-CoA oxidase: 101243641, 101248057, 101250354, 101265227, Acx1B, Acx1A.
Step 10: trans-2-Enoyl-OPC6-CoA => 3-Oxo-OPC6-CoA. 3-Hydroxy-OPC6-CoA <=> trans-2-Enoyl-OPC6-CoA + H2O (R07893, EC 4.2.1.17). Catalysed by enoyl-CoA hydratase/3-hydroxyacyl-CoA dehydrogenase: 101248790, 101252256, 101258102, 101259939, 101261255, 101263592. Alternatively: 3-Hydroxy-OPC6-CoA + NAD+ <=> 3-Oxo-OPC6-CoA + NADH + H+ (R07894, EC 1.1.1.211, 1.1.1.35). Catalysed by enoyl-CoA hydratase/3-hydroxyacyl-CoA dehydrogenase: 101248790, 101252256, 101258102, 101259939, 101261255, 101263592.
Step 11: 3-Oxo-OPC6-CoA <=> OPC4-CoA. OPC4-CoA + Acetyl-CoA <=> CoA + 3-Oxo-OPC6-CoA (R07895, EC 2.3.1.16). Catalysed by acetyl-CoA acyltransferase 1: ACAT5, ACAT4.
Step 12: OPC4-CoA <=> trans-2-Enoyl-OPC4-CoA. OPC4-CoA + FAD <=> trans-2-Enoyl-OPC4-CoA + FADH2 (R07896, EC 1.3.3.6). Catalysed by acyl-CoA oxidase: 101243641, 101248057, 101250354, 101265227, Acx1B, Acx1A.
Step 13: trans-2-Enoyl-OPC4-CoA => 3-Oxo-OPC4-CoA. 3-Hydroxy-OPC4-CoA <=> trans-2-Enoyl-OPC4-CoA + H2O (R07897, EC 4.2.1.17). Catalysed by enoyl-CoA hydratase/3-hydroxyacyl-CoA dehydrogenase: 101248790, 101252256, 101258102, 101259939, 101261255, 101263592. Alternatively: 3-Hydroxy-OPC4-CoA + NAD+ <=> 3-Oxo-OPC4-CoA + NADH + H+ (R07898, EC 1.1.1.211, 1.1.1.35). Catalysed by enoyl-CoA hydratase/3-hydroxyacyl-CoA dehydrogenase: 101248790, 101252256, 101258102, 101259939, 101261255, 101263592.
Step 14: 3-Oxo-OPC4-CoA <=> (+)-7-Isojasmonic acid CoA. (+)-7-Isojasmonic acid CoA + Acetyl-CoA <=> CoA + 3-Oxo-OPC4-CoA (R07899, EC 2.3.1.16). Catalysed by acetyl-CoA acyltransferase 1: ACAT5, ACAT4.
Step 15: (+)-7-Isojasmonic acid CoA <=> (+)-7-Isojasmonic acid. Reaction R07902. No gene is listed for this step.

N-glycan precursor biosynthesis (module M00055, complete in this genome)
Step 1: Dolichyl phosphate <=> N-Acetyl-D-glucosaminyldiphosphodolichol. UDP-N-acetyl-alpha-D-glucosamine + Dolichyl phosphate <=> UMP + N-Acetyl-D-glucosaminyldiphosphodolichol (R05969, EC 2.7.8.15). Catalysed by UDP-N-acetylglucosamine--dolichyl-phosphate N-acetylglucosaminephosphotransferase: 101256171.
Step 2: N-Acetyl-D-glucosaminyldiphosphodolichol <=> N,N'-Chitobiosyldiphosphodolichol. UDP-N-acetyl-D-glucosamine + N-Acetyl-D-glucosaminyldiphosphodolichol <=> UDP + N,N'-Chitobiosyldiphosphodolichol (R05970, EC 2.4.1.141). Catalysed by beta-1,4-N-acetylglucosaminyltransferase: 101246510; beta-1,4-N-acetylglucosaminyltransferase: 101244457.
Step 3: N,N'-Chitobiosyldiphosphodolichol <=> (GlcNAc)2 (Man)1 (PP-Dol)1. GDP-D-mannose + N,N'-Chitobiosyldiphosphodolichol <=> GDP + G00003 (R05972, EC 2.4.1.142). Catalysed by beta-1,4-mannosyltransferase: 101244134.
Step 4: (GlcNAc)2 (Man)1 (PP-Dol)1 <=> (GlcNAc)2 (Man)2 (PP-Dol)1. GDP-D-mannose + G00003 <=> GDP + G00004 (R05973, EC 2.4.1.132). Catalysed by alpha-1,3/alpha-1,6-mannosyltransferase: 101245960.
Step 5: (GlcNAc)2 (Man)2 (PP-Dol)1 <=> (GlcNAc)2 (Man)3 (PP-Dol)1. GDP-D-mannose + G00004 <=> GDP + G00005 (R06238, EC 2.4.1.257). Catalysed by alpha-1,3/alpha-1,6-mannosyltransferase: 101245960.
Step 6: (GlcNAc)2 (Man)3 (PP-Dol)1 <=> (GlcNAc)2 (Man)4 (PP-Dol)1. G00005 + GDP-D-mannose <=> G10526 + GDP (R06127, EC 2.4.1.131). Catalysed by alpha-1,2-mannosyltransferase: 101250940.
Step 7: (GlcNAc)2 (Man)4 (PP-Dol)1 <=> (GlcNAc)2 (Man)5 (PP-Dol)1. G10526 + GDP-D-mannose <=> G00006 + GDP (R06128, EC 2.4.1.131). Catalysed by alpha-1,2-mannosyltransferase: 101250940.
Step 8: (GlcNAc)2 (Man)5 (PP-Dol)1 <=> (GlcNAc)2 (Man)6 (PP-Dol)1. Dolichyl phosphate D-mannose + G00006 <=> Dolichyl phosphate + G10595 (R06258, EC 2.4.1.258). Catalysed by alpha-1,3-mannosyltransferase: 101251511.
Step 9: (GlcNAc)2 (Man)6 (PP-Dol)1 <=> (GlcNAc)2 (Man)7 (PP-Dol)1. Dolichyl phosphate D-mannose + G10595 <=> Dolichyl phosphate + G10596 (R06259, EC 2.4.1.259). Catalysed by alpha-1,2-mannosyltransferase: 101267427.
Step 10: (GlcNAc)2 (Man)7 (PP-Dol)1 <=> (GlcNAc)2 (Man)8 (PP-Dol)1. Dolichyl phosphate D-mannose + G10596 <=> Dolichyl phosphate + G10597 (R06260, EC 2.4.1.260). Catalysed by alpha-1,6-mannosyltransferase: 101253423.
Step 11: (GlcNAc)2 (Man)8 (PP-Dol)1 <=> (GlcNAc)2 (Man)9 (PP-Dol)1. Dolichyl phosphate D-mannose + G10597 <=> Dolichyl phosphate + G00007 (R06261, EC 2.4.1.261). Catalysed by alpha-1,2-mannosyltransferase: 101267427.
